Pathway: Metabolic pathways - Acetobacter persici (part 1 of 6)
KEGG pathway aper01100
Organism: Acetobacter persici (Prokaryotes > Bacteria > Alphaproteobacteria > Acetobacter)
Genes are placed on KEGG's reference pathway by orthology. The organism may not use every step.
Class: Pathway map

Fatty acid biosynthesis, elongation (module M00083, complete in this genome)
1. Acetyl-[acyl-carrier protein] + Malonyl-[acyl-carrier protein] <=> Acetoacetyl-[acp]. Acetyl-[acyl-carrier protein] + Malonyl-[acyl-carrier protein] <=> Acetoacetyl-[acp] + CO2 + Acyl-carrier protein (R04355, EC 2.3.1.179, 2.3.1.41). Catalysed by 3-oxoacyl-[acyl-carrier-protein] synthase I: A0U91_05735; 3-oxoacyl-[acyl-carrier-protein] synthase II: A0U91_02255.
2. Acetoacetyl-[acp] <=> (3R)-3-Hydroxybutanoyl-[acyl-carrier protein]. (3R)-3-Hydroxybutanoyl-[acyl-carrier protein] + NADP+ <=> Acetoacetyl-[acp] + NADPH + H+ (R04533, EC 1.1.1.100). Catalysed by 3-oxoacyl-[acyl-carrier protein] reductase: A0U91_02245, fabG (A0U91_05720), A0U91_06355.
3. (3R)-3-Hydroxybutanoyl-[acyl-carrier protein] <=> But-2-enoyl-[acyl-carrier protein]. (3R)-3-Hydroxybutanoyl-[acyl-carrier protein] <=> But-2-enoyl-[acyl-carrier protein] + H2O (R04428, EC 4.2.1.59). Catalysed by 3-hydroxyacyl-[acyl-carrier-protein] dehydratase: A0U91_04905.
4. But-2-enoyl-[acyl-carrier protein] <=> Butyryl-[acp]. Butyryl-[acp] + NAD+ <=> But-2-enoyl-[acyl-carrier protein] + NADH + H+ (R04429, EC 1.3.1.9). Catalysed by enoyl-[acyl-carrier protein] reductase I: A0U91_02390; enoyl-[acyl-carrier protein] reductase II: A0U91_02510. Alternatively: Butyryl-[acp] + NADP+ <=> But-2-enoyl-[acyl-carrier protein] + NADPH + H+ (R04430, EC 1.3.1.10). Catalysed by enoyl-[acyl-carrier protein] reductase I: A0U91_02390.
5. Butyryl-[acp] + Malonyl-[acyl-carrier protein] <=> 3-Oxohexanoyl-[acp]. Butyryl-[acp] + Malonyl-[acyl-carrier protein] <=> 3-Oxohexanoyl-[acp] + CO2 + Acyl-carrier protein (R04952, EC 2.3.1.179, 2.3.1.41). Catalysed by 3-oxoacyl-[acyl-carrier-protein] synthase I: A0U91_05735; 3-oxoacyl-[acyl-carrier-protein] synthase II: A0U91_02255.
6. 3-Oxohexanoyl-[acp] <=> (3R)-3-Hydroxyhexanoyl-[acyl-carrier protein]. (3R)-3-Hydroxyhexanoyl-[acyl-carrier protein] + NADP+ <=> 3-Oxohexanoyl-[acp] + NADPH + H+ (R04953, EC 1.1.1.100). Catalysed by 3-oxoacyl-[acyl-carrier protein] reductase: A0U91_02245, fabG, A0U91_06355.
7. (3R)-3-Hydroxyhexanoyl-[acyl-carrier protein] <=> trans-Hex-2-enoyl-[acp]. (3R)-3-Hydroxyhexanoyl-[acyl-carrier protein] <=> trans-Hex-2-enoyl-[acp] + H2O (R04954, EC 4.2.1.59). Catalysed by 3-hydroxyacyl-[acyl-carrier-protein] dehydratase: A0U91_04905.
8. trans-Hex-2-enoyl-[acp] <=> Hexanoyl-[acp]. Hexanoyl-[acp] + NAD+ <=> trans-Hex-2-enoyl-[acp] + NADH + H+ (R04955, EC 1.3.1.9). Catalysed by enoyl-[acyl-carrier protein] reductase I: A0U91_02390; enoyl-[acyl-carrier protein] reductase II: A0U91_02510. Alternatively: Hexanoyl-[acp] + NADP+ <=> trans-Hex-2-enoyl-[acp] + NADPH + H+ (R04956, EC 1.3.1.10). Catalysed by enoyl-[acyl-carrier protein] reductase I: A0U91_02390.
9. Hexanoyl-[acp] + Malonyl-[acyl-carrier protein] <=> 3-Oxooctanoyl-[acp]. Hexanoyl-[acp] + Malonyl-[acyl-carrier protein] <=> 3-Oxooctanoyl-[acp] + CO2 + Acyl-carrier protein (R04957, EC 2.3.1.179, 2.3.1.41). Catalysed by 3-oxoacyl-[acyl-carrier-protein] synthase I: A0U91_05735; 3-oxoacyl-[acyl-carrier-protein] synthase II: A0U91_02255.
10. 3-Oxooctanoyl-[acp] <=> (3R)-3-Hydroxyoctanoyl-[acyl-carrier protein]. (3R)-3-Hydroxyoctanoyl-[acyl-carrier protein] + NADP+ <=> 3-Oxooctanoyl-[acp] + NADPH + H+ (R04536, EC 1.1.1.100). Catalysed by 3-oxoacyl-[acyl-carrier protein] reductase: A0U91_02245, fabG, A0U91_06355.
11. (3R)-3-Hydroxyoctanoyl-[acyl-carrier protein] <=> trans-Oct-2-enoyl-[acp]. (3R)-3-Hydroxyoctanoyl-[acyl-carrier protein] <=> trans-Oct-2-enoyl-[acp] + H2O (R04537, EC 4.2.1.59). Catalysed by 3-hydroxyacyl-[acyl-carrier-protein] dehydratase: A0U91_04905.
12. trans-Oct-2-enoyl-[acp] <=> Octanoyl-[acp]. Octanoyl-[acp] + NAD+ <=> trans-Oct-2-enoyl-[acp] + NADH + H+ (R04958, EC 1.3.1.9). Catalysed by enoyl-[acyl-carrier protein] reductase I: A0U91_02390; enoyl-[acyl-carrier protein] reductase II: A0U91_02510. Alternatively: Octanoyl-[acp] + NADP+ <=> trans-Oct-2-enoyl-[acp] + NADPH + H+ (R04959, EC 1.3.1.10). Catalysed by enoyl-[acyl-carrier protein] reductase I: A0U91_02390.
13. Octanoyl-[acp] + Malonyl-[acyl-carrier protein] <=> 3-Oxodecanoyl-[acp]. Octanoyl-[acp] + Malonyl-[acyl-carrier protein] <=> 3-Oxodecanoyl-[acp] + CO2 + Acyl-carrier protein (R04960, EC 2.3.1.179, 2.3.1.41). Catalysed by 3-oxoacyl-[acyl-carrier-protein] synthase I: A0U91_05735; 3-oxoacyl-[acyl-carrier-protein] synthase II: A0U91_02255.
14. 3-Oxodecanoyl-[acp] <=> (3R)-3-Hydroxydecanoyl-[acyl-carrier protein]. (3R)-3-Hydroxydecanoyl-[acyl-carrier protein] + NADP+ <=> 3-Oxodecanoyl-[acp] + NADPH (R04534, EC 1.1.1.100). Catalysed by 3-oxoacyl-[acyl-carrier protein] reductase: A0U91_02245, fabG, A0U91_06355.
15. (3R)-3-Hydroxydecanoyl-[acyl-carrier protein] <=> trans-Dec-2-enoyl-[acp]. (3R)-3-Hydroxydecanoyl-[acyl-carrier protein] <=> trans-Dec-2-enoyl-[acp] + H2O (R04535, EC 4.2.1.59). Catalysed by 3-hydroxyacyl-[acyl-carrier-protein] dehydratase: A0U91_04905.
16. trans-Dec-2-enoyl-[acp] <=> Decanoyl-[acp]. Decanoyl-[acp] + NAD+ <=> trans-Dec-2-enoyl-[acp] + NADH + H+ (R04961, EC 1.3.1.9). Catalysed by enoyl-[acyl-carrier protein] reductase I: A0U91_02390; enoyl-[acyl-carrier protein] reductase II: A0U91_02510. Alternatively: Decanoyl-[acp] + NADP+ <=> trans-Dec-2-enoyl-[acp] + NADPH + H+ (R04962, EC 1.3.1.10). Catalysed by enoyl-[acyl-carrier protein] reductase I: A0U91_02390.
17. Decanoyl-[acp] + Malonyl-[acyl-carrier protein] <=> 3-Oxododecanoyl-[acp]. Decanoyl-[acp] + Malonyl-[acyl-carrier protein] <=> 3-Oxododecanoyl-[acp] + CO2 + Acyl-carrier protein (R04963, EC 2.3.1.179, 2.3.1.41). Catalysed by 3-oxoacyl-[acyl-carrier-protein] synthase I: A0U91_05735; 3-oxoacyl-[acyl-carrier-protein] synthase II: A0U91_02255.
18. 3-Oxododecanoyl-[acp] <=> (3R)-3-Hydroxydodecanoyl-[acyl-carrier protein]. (3R)-3-Hydroxydodecanoyl-[acyl-carrier protein] + NADP+ <=> 3-Oxododecanoyl-[acp] + NADPH + H+ (R04964, EC 1.1.1.100). Catalysed by 3-oxoacyl-[acyl-carrier protein] reductase: A0U91_02245, fabG, A0U91_06355.
19. (3R)-3-Hydroxydodecanoyl-[acyl-carrier protein] <=> trans-Dodec-2-enoyl-[acp]. (3R)-3-Hydroxydodecanoyl-[acyl-carrier protein] <=> trans-Dodec-2-enoyl-[acp] + H2O (R04965, EC 4.2.1.59). Catalysed by 3-hydroxyacyl-[acyl-carrier-protein] dehydratase: A0U91_04905.
20. trans-Dodec-2-enoyl-[acp] <=> Dodecanoyl-[acyl-carrier protein]. Dodecanoyl-[acyl-carrier protein] + NAD+ <=> trans-Dodec-2-enoyl-[acp] + NADH + H+ (R04724, EC 1.3.1.9). Catalysed by enoyl-[acyl-carrier protein] reductase I: A0U91_02390; enoyl-[acyl-carrier protein] reductase II: A0U91_02510. Alternatively: Dodecanoyl-[acyl-carrier protein] + NADP+ <=> trans-Dodec-2-enoyl-[acp] + NADPH + H+ (R04725, EC 1.3.1.10). Catalysed by enoyl-[acyl-carrier protein] reductase I: A0U91_02390.
21. Dodecanoyl-[acyl-carrier protein] + Malonyl-[acyl-carrier protein] <=> 3-Oxotetradecanoyl-[acp]. Dodecanoyl-[acyl-carrier protein] + Malonyl-[acyl-carrier protein] <=> 3-Oxotetradecanoyl-[acp] + CO2 + Acyl-carrier protein (R04726, EC 2.3.1.179, 2.3.1.41). Catalysed by 3-oxoacyl-[acyl-carrier-protein] synthase I: A0U91_05735; 3-oxoacyl-[acyl-carrier-protein] synthase II: A0U91_02255.
22. 3-Oxotetradecanoyl-[acp] <=> (3R)-3-Hydroxytetradecanoyl-[acyl-carrier protein]. (3R)-3-Hydroxytetradecanoyl-[acyl-carrier protein] + NADP+ <=> 3-Oxotetradecanoyl-[acp] + NADPH + H+ (R04566, EC 1.1.1.100). Catalysed by 3-oxoacyl-[acyl-carrier protein] reductase: A0U91_02245, fabG, A0U91_06355.
23. (3R)-3-Hydroxytetradecanoyl-[acyl-carrier protein] <=> trans-Tetradec-2-enoyl-[acp]. (3R)-3-Hydroxytetradecanoyl-[acyl-carrier protein] <=> trans-Tetradec-2-enoyl-[acp] + H2O (R04568, EC 4.2.1.59). Catalysed by 3-hydroxyacyl-[acyl-carrier-protein] dehydratase: A0U91_04905.
24. trans-Tetradec-2-enoyl-[acp] <=> Tetradecanoyl-[acp]. Tetradecanoyl-[acp] + NAD+ <=> trans-Tetradec-2-enoyl-[acp] + NADH + H+ (R04966, EC 1.3.1.9). Catalysed by enoyl-[acyl-carrier protein] reductase I: A0U91_02390; enoyl-[acyl-carrier protein] reductase II: A0U91_02510. Alternatively: Tetradecanoyl-[acp] + NADP+ <=> trans-Tetradec-2-enoyl-[acp] + NADPH + H+ (R04967, EC 1.3.1.10). Catalysed by enoyl-[acyl-carrier protein] reductase I: A0U91_02390.
25. Tetradecanoyl-[acp] + Malonyl-[acyl-carrier protein] <=> 3-Oxohexadecanoyl-[acp]. Tetradecanoyl-[acp] + Malonyl-[acyl-carrier protein] <=> 3-Oxohexadecanoyl-[acp] + CO2 + Acyl-carrier protein (R04968, EC 2.3.1.179, 2.3.1.41). Catalysed by 3-oxoacyl-[acyl-carrier-protein] synthase I: A0U91_05735; 3-oxoacyl-[acyl-carrier-protein] synthase II: A0U91_02255.
26. 3-Oxohexadecanoyl-[acp] <=> (3R)-3-Hydroxypalmitoyl-[acyl-carrier protein]. (3R)-3-Hydroxypalmitoyl-[acyl-carrier protein] + NADP+ <=> 3-Oxohexadecanoyl-[acp] + NADPH + H+ (R04543, EC 1.1.1.100). Catalysed by 3-oxoacyl-[acyl-carrier protein] reductase: A0U91_02245, fabG, A0U91_06355.
27. (3R)-3-Hydroxypalmitoyl-[acyl-carrier protein] <=> trans-Hexadec-2-enoyl-[acp]. (3R)-3-Hydroxypalmitoyl-[acyl-carrier protein] <=> trans-Hexadec-2-enoyl-[acp] + H2O (R04544, EC 4.2.1.59). Catalysed by 3-hydroxyacyl-[acyl-carrier-protein] dehydratase: A0U91_04905.
28. trans-Hexadec-2-enoyl-[acp] <=> Hexadecanoyl-[acp]. Hexadecanoyl-[acp] + NAD+ <=> trans-Hexadec-2-enoyl-[acp] + NADH + H+ (R04969, EC 1.3.1.9). Catalysed by enoyl-[acyl-carrier protein] reductase I: A0U91_02390; enoyl-[acyl-carrier protein] reductase II: A0U91_02510. Alternatively: Hexadecanoyl-[acp] + NADP+ <=> trans-Hexadec-2-enoyl-[acp] + NADPH + H+ (R04970, EC 1.3.1.10). Catalysed by enoyl-[acyl-carrier protein] reductase I: A0U91_02390.

Citrate cycle (TCA cycle, Krebs cycle) (module M00009, complete in this genome)
1. Acetyl-CoA + Oxaloacetate <=> Citrate. Citrate + CoA <=> Acetyl-CoA + H2O + Oxaloacetate (R00351, EC 2.3.3.1, 2.3.3.5). Catalysed by citrate synthase: gltA (A0U91_02840); 2-methylcitrate synthase: A0U91_05790.
2. Citrate <=> Isocitrate. Citrate <=> cis-Aconitate + H2O (R01325, EC 4.2.1.3). Catalysed by aconitate hydratase: A0U91_07565. Then: Isocitrate <=> cis-Aconitate + H2O (R01900, EC 4.2.1.3). Catalysed by aconitate hydratase: A0U91_07565. Alternatively: Citrate <=> Isocitrate (R01324, EC 4.2.1.3). Catalysed by aconitate hydratase: A0U91_07565.
3. Isocitrate <=> 2-Oxoglutarate. Isocitrate + NADP+ <=> Oxalosuccinate + NADPH + H+ (R01899, EC 1.1.1.42). Catalysed by isocitrate dehydrogenase: A0U91_05120. Then: Oxalosuccinate <=> 2-Oxoglutarate + CO2 (R00268, EC 1.1.1.42). Catalysed by isocitrate dehydrogenase: A0U91_05120. Alternatively: Isocitrate + NADP+ <=> 2-Oxoglutarate + CO2 + NADPH + H+ (R00267, EC 1.1.1.42). Catalysed by isocitrate dehydrogenase: A0U91_05120. Alternatively: Isocitrate + NAD+ <=> 2-Oxoglutarate + CO2 + NADH + H+ (R00709, EC 1.1.1.41). Catalysed by isocitrate dehydrogenase (NAD+): A0U91_02965.
4. 2-Oxoglutarate + Enzyme N6-(lipoyl)lysine => [Dihydrolipoyllysine-residue succinyltransferase] S-succinyldihydrolipoyllysine. 2-Oxoglutarate + Thiamin diphosphate <=> 3-Carboxy-1-hydroxypropyl-ThPP + CO2 (R00621, EC 1.2.4.2). Catalysed by 2-oxoglutarate dehydrogenase E1 component: sucA (A0U91_04265). Then: 3-Carboxy-1-hydroxypropyl-ThPP + Enzyme N6-(lipoyl)lysine <=> [Dihydrolipoyllysine-residue succinyltransferase] S-succinyldihydrolipoyllysine + Thiamin diphosphate (R03316, EC 1.2.4.2). Catalysed by 2-oxoglutarate dehydrogenase E1 component: sucA. Alternatively: 2-Oxoglutarate + Enzyme N6-(lipoyl)lysine <=> [Dihydrolipoyllysine-residue succinyltransferase] S-succinyldihydrolipoyllysine + CO2 (R01700, EC 1.2.4.2). Catalysed by 2-oxoglutarate dehydrogenase E1 component: sucA.
5. [Dihydrolipoyllysine-residue succinyltransferase] S-succinyldihydrolipoyllysine => Succinyl-CoA + Enzyme N6-(dihydrolipoyl)lysine. Succinyl-CoA + Enzyme N6-(dihydrolipoyl)lysine <=> CoA + [Dihydrolipoyllysine-residue succinyltransferase] S-succinyldihydrolipoyllysine (R02570, EC 2.3.1.61). Catalysed by 2-oxoglutarate dehydrogenase E2 component (dihydrolipoamide succinyltransferase): A0U91_04260.
6. Enzyme N6-(dihydrolipoyl)lysine <=> Enzyme N6-(lipoyl)lysine. Enzyme N6-(dihydrolipoyl)lysine + NAD+ <=> Enzyme N6-(lipoyl)lysine + NADH + H+ (R07618, EC 1.8.1.4). Catalysed by dihydrolipoyl dehydrogenase: A0U91_02050, A0U91_04255.
7. Succinyl-CoA <=> Succinate. Succinyl-CoA + Acetate <=> Acetyl-CoA + Succinate (R10343, EC 2.8.3.18). Catalysed by succinyl-CoA:acetate CoA-transferase: A0U91_02820.
8. Succinate <=> Fumarate. Quinone + Succinate <=> Hydroquinone + Fumarate (R02164, EC 1.3.5.1). Catalysed by succinate dehydrogenase flavoprotein subunit: A0U91_08605; succinate dehydrogenase iron-sulfur subunit: A0U91_08610; succinate dehydrogenase cytochrome b subunit: A0U91_08595; succinate dehydrogenase membrane anchor subunit: A0U91_08600.
9. Fumarate <=> (S)-Malate. (S)-Malate <=> Fumarate + H2O (R01082, EC 4.2.1.2). Catalysed by fumarate hydratase, class I: A0U91_07485; fumarate hydratase, class II: fumC (A0U91_03015).
10. (S)-Malate <=> Oxaloacetate. (S)-Malate + Quinone <=> Oxaloacetate + Hydroquinone (R00361, EC 1.1.5.4). Catalysed by malate dehydrogenase (quinone): A0U91_02375.

Valine/isoleucine biosynthesis, pyruvate => valine / 2-oxobutanoate => isoleucine (module M00019, complete in this genome)
1. Pyruvate <=> (S)-2-Acetolactate. (S)-2-Acetolactate + CO2 <=> 2 Pyruvate (R00226, EC 2.2.1.6). Catalysed by acetolactate synthase I/II/III large subunit: A0U91_06115, A0U91_12435; acetolactate synthase I/III small subunit: A0U91_12440.
2. (S)-2-Acetolactate <=> 3-Hydroxy-3-methyl-2-oxobutanoic acid (R05071, EC 1.1.1.86). Catalysed by ketol-acid reductoisomerase: A0U91_12445.
3. 3-Hydroxy-3-methyl-2-oxobutanoic acid => (R)-2,3-Dihydroxy-3-methylbutanoate. (R)-2,3-Dihydroxy-3-methylbutanoate + NADP+ <=> 3-Hydroxy-3-methyl-2-oxobutanoic acid + NADPH + H+ (R04440, EC 1.1.1.86). Catalysed by ketol-acid reductoisomerase: A0U91_12445.
* Alternative to steps 2-3: (S)-2-Acetolactate => (R)-2,3-Dihydroxy-3-methylbutanoate. (R)-2,3-Dihydroxy-3-methylbutanoate + NADP+ <=> (S)-2-Acetolactate + NADPH + H+ (R04439, EC 1.1.1.86). Catalysed by ketol-acid reductoisomerase: A0U91_12445.
4. (R)-2,3-Dihydroxy-3-methylbutanoate <=> 3-Methyl-2-oxobutanoic acid. (R)-2,3-Dihydroxy-3-methylbutanoate <=> 3-Methyl-2-oxobutanoic acid + H2O (R04441, EC 4.2.1.9). Catalysed by dihydroxy-acid dehydratase: A0U91_07405.
5. 3-Methyl-2-oxobutanoic acid <=> L-Valine. L-Valine + 2-Oxoglutarate <=> 3-Methyl-2-oxobutanoic acid + L-Glutamate (R01214, EC 2.6.1.42). Catalysed by branched-chain amino acid aminotransferase: A0U91_11800, A0U91_12325.
6. New starting compound: 2-Oxobutanoate <=> (S)-2-Aceto-2-hydroxybutanoate. Pyruvate + 2-Oxobutanoate <=> (S)-2-Aceto-2-hydroxybutanoate + CO2 (R08648, EC 2.2.1.6). Catalysed by acetolactate synthase I/II/III large subunit: A0U91_06115, A0U91_12435; acetolactate synthase I/III small subunit: A0U91_12440.
7. (S)-2-Aceto-2-hydroxybutanoate <=> (R)-3-Hydroxy-3-methyl-2-oxopentanoate (R05069, EC 1.1.1.86). Catalysed by ketol-acid reductoisomerase: A0U91_12445.
8. (R)-3-Hydroxy-3-methyl-2-oxopentanoate => (R)-2,3-Dihydroxy-3-methylpentanoate. (R)-2,3-Dihydroxy-3-methylpentanoate + NADP+ <=> (R)-3-Hydroxy-3-methyl-2-oxopentanoate + NADPH + H+ (R05068, EC 1.1.1.86). Catalysed by ketol-acid reductoisomerase: A0U91_12445.
9. (R)-2,3-Dihydroxy-3-methylpentanoate <=> (S)-3-Methyl-2-oxopentanoic acid. (R)-2,3-Dihydroxy-3-methylpentanoate <=> (S)-3-Methyl-2-oxopentanoic acid + H2O (R05070, EC 4.2.1.9). Catalysed by dihydroxy-acid dehydratase: A0U91_07405.
10. (S)-3-Methyl-2-oxopentanoic acid <=> L-Isoleucine. L-Isoleucine + 2-Oxoglutarate <=> (S)-3-Methyl-2-oxopentanoic acid + L-Glutamate (R02199, EC 2.6.1.42). Catalysed by branched-chain amino acid aminotransferase: A0U91_11800, A0U91_12325.

De novo purine biosynthesis, PRPP + glutamine => IMP (module M00048, complete in this genome)
1. 5-Phospho-alpha-D-ribose 1-diphosphate + L-Glutamine <=> 5-Phosphoribosylamine. 5-Phosphoribosylamine + Diphosphate + L-Glutamate <=> L-Glutamine + 5-Phospho-alpha-D-ribose 1-diphosphate + H2O (R01072, EC 2.4.2.14). Catalysed by amidophosphoribosyltransferase: A0U91_09595.
2. 5-Phosphoribosylamine <=> 5'-Phosphoribosylglycinamide. ATP + 5-Phosphoribosylamine + Glycine <=> ADP + Orthophosphate + 5'-Phosphoribosylglycinamide (R04144, EC 6.3.4.13). Catalysed by phosphoribosylamine---glycine ligase: A0U91_08545.
3. 5'-Phosphoribosylglycinamide <=> 5'-Phosphoribosyl-N-formylglycinamide. 10-Formyltetrahydrofolate + 5'-Phosphoribosylglycinamide <=> Tetrahydrofolate + 5'-Phosphoribosyl-N-formylglycinamide (R04325, EC 2.1.2.2). Catalysed by phosphoribosylglycinamide formyltransferase 1: A0U91_03920.
4. 5'-Phosphoribosyl-N-formylglycinamide <=> 2-(Formamido)-N1-(5'-phosphoribosyl)acetamidine. ATP + 5'-Phosphoribosyl-N-formylglycinamide + L-Glutamine + H2O <=> ADP + Orthophosphate + 2-(Formamido)-N1-(5'-phosphoribosyl)acetamidine + L-Glutamate (R04463, EC 6.3.5.3). Catalysed by phosphoribosylformylglycinamidine synthase subunit PurS: A0U91_02100; phosphoribosylformylglycinamidine synthase subunit PurQ / glutaminase: A0U91_02110; phosphoribosylformylglycinamidine synthase subunit PurL: A0U91_02115.
5. 2-(Formamido)-N1-(5'-phosphoribosyl)acetamidine <=> Aminoimidazole ribotide. ATP + 2-(Formamido)-N1-(5'-phosphoribosyl)acetamidine <=> ADP + Orthophosphate + Aminoimidazole ribotide (R04208, EC 6.3.3.1). Catalysed by phosphoribosylformylglycinamidine cyclo-ligase: A0U91_03915.
6. Aminoimidazole ribotide <=> 5-Carboxyamino-1-(5-phospho-D-ribosyl)imidazole. ATP + Aminoimidazole ribotide + HCO3- <=> ADP + Orthophosphate + 5-Carboxyamino-1-(5-phospho-D-ribosyl)imidazole (R07404, EC 6.3.4.18). Catalysed by 5-(carboxyamino)imidazole ribonucleotide synthase: A0U91_02935.
7. 5-Carboxyamino-1-(5-phospho-D-ribosyl)imidazole <=> 1-(5-Phospho-D-ribosyl)-5-amino-4-imidazolecarboxylate (R07405, EC 5.4.99.18). Catalysed by 5-(carboxyamino)imidazole ribonucleotide mutase: purE (A0U91_02930).
8. 1-(5-Phospho-D-ribosyl)-5-amino-4-imidazolecarboxylate <=> 1-(5'-Phosphoribosyl)-5-amino-4-(N-succinocarboxamide)-imidazole. ATP + 1-(5-Phospho-D-ribosyl)-5-amino-4-imidazolecarboxylate + L-Aspartate <=> ADP + Orthophosphate + 1-(5'-Phosphoribosyl)-5-amino-4-(N-succinocarboxamide)-imidazole (R04591, EC 6.3.2.6). Catalysed by phosphoribosylaminoimidazole-succinocarboxamide synthase: A0U91_02095.
9. 1-(5'-Phosphoribosyl)-5-amino-4-(N-succinocarboxamide)-imidazole <=> 1-(5'-Phosphoribosyl)-5-amino-4-imidazolecarboxamide. 1-(5'-Phosphoribosyl)-5-amino-4-(N-succinocarboxamide)-imidazole <=> Fumarate + 1-(5'-Phosphoribosyl)-5-amino-4-imidazolecarboxamide (R04559, EC 4.3.2.2). Catalysed by adenylosuccinate lyase: A0U91_02090.
10. 1-(5'-Phosphoribosyl)-5-amino-4-imidazolecarboxamide <=> 1-(5'-Phosphoribosyl)-5-formamido-4-imidazolecarboxamide. 10-Formyltetrahydrofolate + 1-(5'-Phosphoribosyl)-5-amino-4-imidazolecarboxamide <=> Tetrahydrofolate + 1-(5'-Phosphoribosyl)-5-formamido-4-imidazolecarboxamide (R04560, EC 2.1.2.3). Catalysed by phosphoribosylaminoimidazolecarboxamide formyltransferase / IMP cyclohydrolase: purH (A0U91_06525).
11. 1-(5'-Phosphoribosyl)-5-formamido-4-imidazolecarboxamide <=> IMP. IMP + H2O <=> 1-(5'-Phosphoribosyl)-5-formamido-4-imidazolecarboxamide (R01127, EC 3.5.4.10). Catalysed by phosphoribosylaminoimidazolecarboxamide formyltransferase / IMP cyclohydrolase: purH.

Cobalamin biosynthesis, cobyrinate a,c-diamide => cobalamin (module M00122, complete in this genome)
1. Cob(II)yrinate a,c diamide <=> Adenosyl cobyrinate a,c diamide. 2 ATP + 2 Cob(II)yrinate a,c diamide + [Reduced NADPH---hemoprotein reductase] <=> 2 Triphosphate + 2 Adenosyl cobyrinate a,c diamide + [Oxidized NADPH---hemoprotein reductase] (R12184, EC 2.5.1.17). Catalysed by cob(I)alamin adenosyltransferase: A0U91_10610.
2. Adenosyl cobyrinate a,c diamide <=> Adenosyl cobyrinate hexaamide. Adenosyl cobyrinate a,c diamide + 4 L-Glutamine + 4 ATP + 4 H2O <=> Adenosyl cobyrinate hexaamide + 4 L-Glutamate + 4 Orthophosphate + 4 ADP (R05225, EC 6.3.5.10). Catalysed by adenosylcobyric acid synthase: A0U91_10615.
3. Adenosyl cobyrinate hexaamide <=> Adenosyl cobinamide. ATP + Adenosyl cobyrinate hexaamide + (R)-1-Aminopropan-2-ol <=> ADP + Orthophosphate + Adenosyl cobinamide (R07302, EC 6.3.1.10). Catalysed by cobalamin biosynthesis protein CobC: A0U91_10700; adenosylcobinamide-phosphate synthase: A0U91_10695.
4. Adenosyl cobinamide <=> Adenosyl cobinamide phosphate. Adenosyl cobinamide + ATP <=> Adenosyl cobinamide phosphate + ADP (R05221, EC 2.7.1.156). Catalysed by adenosylcobinamide kinase / adenosylcobinamide-phosphate guanylyltransferase: A0U91_10750. Alternatively: Adenosyl cobinamide + GTP <=> Adenosyl cobinamide phosphate + GDP (R06558, EC 2.7.1.156). Catalysed by adenosylcobinamide kinase / adenosylcobinamide-phosphate guanylyltransferase: A0U91_10750.
* Alternative to steps 3-4: Adenosyl cobyrinate hexaamide <=> Adenosyl cobinamide phosphate. Adenosyl cobyrinate hexaamide + D-1-Aminopropan-2-ol O-phosphate + ATP <=> Adenosyl cobinamide phosphate + ADP + Orthophosphate (R06529, EC 6.3.1.10). Catalysed by cobalamin biosynthesis protein CobC: A0U91_10700; adenosylcobinamide-phosphate synthase: A0U91_10695.
5. Adenosyl cobinamide phosphate <=> Adenosine-GDP-cobinamide. Adenosyl cobinamide phosphate + GTP <=> Adenosine-GDP-cobinamide + Diphosphate (R05222, EC 2.7.7.62). Catalysed by adenosylcobinamide kinase / adenosylcobinamide-phosphate guanylyltransferase: A0U91_10750.
6. New starting compound: Dimethylbenzimidazole <=> N1-(5-Phospho-alpha-D-ribosyl)-5,6-dimethylbenzimidazole. Nicotinate D-ribonucleotide + Dimethylbenzimidazole <=> Nicotinate + N1-(5-Phospho-alpha-D-ribosyl)-5,6-dimethylbenzimidazole + H+ (R04148, EC 2.4.2.21). Catalysed by nicotinate-nucleotide--dimethylbenzimidazole phosphoribosyltransferase: A0U91_10745.
7. N1-(5-Phospho-alpha-D-ribosyl)-5,6-dimethylbenzimidazole <=> alpha-Ribazole. N1-(5-Phospho-alpha-D-ribosyl)-5,6-dimethylbenzimidazole + H2O <=> alpha-Ribazole + Orthophosphate (R04594, EC 3.1.3.73). Catalysed by alpha-ribazole phosphatase: A0U91_09170.
8. Adenosine-GDP-cobinamide + alpha-Ribazole <=> Cobamide coenzyme. Cobamide coenzyme + GMP <=> Adenosine-GDP-cobinamide + alpha-Ribazole (R05223, EC 2.7.8.26). Catalysed by adenosylcobinamide-GDP ribazoletransferase: A0U91_10740.

Pimeloyl-ACP biosynthesis, BioC-BioH pathway, malonyl-ACP => pimeloyl-ACP (module M00572, complete in this genome)
1. Malonyl-[acyl-carrier protein] <=> Malonyl-[acp] methyl ester. Reaction R09543. No gene is listed for this step.
2. Malonyl-[acp] methyl ester <=> 3-Ketoglutaryl-[acp] methyl ester. Malonyl-[acp] methyl ester + Malonyl-[acyl-carrier protein] <=> 3-Ketoglutaryl-[acp] methyl ester + CO2 + Acyl-carrier protein (R10115, EC 2.3.1.179, 2.3.1.41). Catalysed by 3-oxoacyl-[acyl-carrier-protein] synthase I: A0U91_05735; 3-oxoacyl-[acyl-carrier-protein] synthase II: A0U91_02255.
3. 3-Ketoglutaryl-[acp] methyl ester <=> 3-Hydroxyglutaryl-[acp] methyl ester. 3-Ketoglutaryl-[acp] methyl ester + NADPH + H+ <=> 3-Hydroxyglutaryl-[acp] methyl ester + NADP+ (R10116, EC 1.1.1.100). Catalysed by 3-oxoacyl-[acyl-carrier protein] reductase: A0U91_02245, fabG, A0U91_06355.
4. 3-Hydroxyglutaryl-[acp] methyl ester <=> Enoylglutaryl-[acp] methyl ester. 3-Hydroxyglutaryl-[acp] methyl ester <=> Enoylglutaryl-[acp] methyl ester + H2O (R10117, EC 4.2.1.59). Catalysed by 3-hydroxyacyl-[acyl-carrier-protein] dehydratase: A0U91_04905.
5. Enoylglutaryl-[acp] methyl ester <=> Glutaryl-[acp] methyl ester. Enoylglutaryl-[acp] methyl ester + NADPH + H+ <=> Glutaryl-[acp] methyl ester + NADP+ (R10118, EC 1.3.1.10). Catalysed by enoyl-[acyl-carrier protein] reductase I: A0U91_02390.
6. Glutaryl-[acp] methyl ester <=> 3-Ketopimeloyl-[acp] methyl ester. Glutaryl-[acp] methyl ester + Malonyl-[acyl-carrier protein] <=> 3-Ketopimeloyl-[acp] methyl ester + CO2 + Acyl-carrier protein (R10119, EC 2.3.1.179, 2.3.1.41). Catalysed by 3-oxoacyl-[acyl-carrier-protein] synthase I: A0U91_05735; 3-oxoacyl-[acyl-carrier-protein] synthase II: A0U91_02255.
7. 3-Ketopimeloyl-[acp] methyl ester <=> 3-Hydroxypimeloyl-[acp] methyl ester. 3-Ketopimeloyl-[acp] methyl ester + NADPH + H+ <=> 3-Hydroxypimeloyl-[acp] methyl ester + NADP+ (R10120, EC 1.1.1.100). Catalysed by 3-oxoacyl-[acyl-carrier protein] reductase: A0U91_02245, fabG, A0U91_06355.
8. 3-Hydroxypimeloyl-[acp] methyl ester <=> Enoylpimeloyl-[acp] methyl ester. 3-Hydroxypimeloyl-[acp] methyl ester <=> Enoylpimeloyl-[acp] methyl ester + H2O (R10121, EC 4.2.1.59). Catalysed by 3-hydroxyacyl-[acyl-carrier-protein] dehydratase: A0U91_04905.
9. Enoylpimeloyl-[acp] methyl ester <=> Pimeloyl-[acyl-carrier protein] methyl ester. Enoylpimeloyl-[acp] methyl ester + NADPH + H+ <=> Pimeloyl-[acyl-carrier protein] methyl ester + NADP+ (R10122, EC 1.3.1.10). Catalysed by enoyl-[acyl-carrier protein] reductase I: A0U91_02390.
10. Pimeloyl-[acyl-carrier protein] methyl ester <=> Pimeloyl-[acyl-carrier protein]. Pimeloyl-[acyl-carrier protein] methyl ester + H2O <=> Pimeloyl-[acyl-carrier protein] + Methanol (R09725, EC 3.1.1.85). Catalysed by pimeloyl-[acyl-carrier protein] methyl ester esterase: A0U91_02720.

Deoxyribonucleotide biosynthesis, ADP/GDP/CDP/UDP => dATP/dGTP/dCTP/dUTP (module M00053, complete in this genome)
1. ADP <=> dADP. dADP + Thioredoxin disulfide + H2O <=> Thioredoxin + ADP (R02017, EC 1.17.4.1). Catalysed by ribonucleoside-diphosphate reductase alpha chain: A0U91_02880; ribonucleoside-diphosphate reductase beta chain: A0U91_02875.
2. dADP <=> dATP. ATP + dADP <=> ADP + dATP (R01137, EC 2.7.4.6). Catalysed by nucleoside-diphosphate kinase: ndk (A0U91_12185).
3. New starting compound: GDP <=> dGDP. dGDP + Thioredoxin disulfide + H2O <=> GDP + Thioredoxin (R02019, EC 1.17.4.1). Catalysed by ribonucleoside-diphosphate reductase alpha chain: A0U91_02880; ribonucleoside-diphosphate reductase beta chain: A0U91_02875.
4. dGDP <=> dGTP. ATP + dGDP <=> ADP + dGTP (R01857, EC 2.7.4.6). Catalysed by nucleoside-diphosphate kinase: ndk.
5. New starting compound: CDP <=> dCDP. dCDP + Thioredoxin disulfide + H2O <=> Thioredoxin + CDP (R02024, EC 1.17.4.1). Catalysed by ribonucleoside-diphosphate reductase alpha chain: A0U91_02880; ribonucleoside-diphosphate reductase beta chain: A0U91_02875.
6. dCDP <=> dCTP. ATP + dCDP <=> ADP + dCTP (R02326, EC 2.7.4.6). Catalysed by nucleoside-diphosphate kinase: ndk.
7. New starting compound: UDP <=> dUDP. dUDP + Thioredoxin disulfide + H2O <=> Thioredoxin + UDP (R02018, EC 1.17.4.1). Catalysed by ribonucleoside-diphosphate reductase alpha chain: A0U91_02880; ribonucleoside-diphosphate reductase beta chain: A0U91_02875.
8. dUDP <=> dUTP. ATP + dUDP <=> ADP + dUTP (R02331, EC 2.7.4.6). Catalysed by nucleoside-diphosphate kinase: ndk.

Ornithine biosynthesis, glutamate => ornithine (module M00028, complete in this genome)
1. L-Glutamate <=> N-Acetyl-L-glutamate. Acetyl-CoA + L-Glutamate <=> CoA + N-Acetyl-L-glutamate (R00259, EC 2.3.1.1). Catalysed by glutamate N-acetyltransferase / amino-acid N-acetyltransferase: A0U91_08935.
2. N-Acetyl-L-glutamate <=> N-Acetyl-L-glutamate 5-phosphate. ATP + N-Acetyl-L-glutamate <=> ADP + N-Acetyl-L-glutamate 5-phosphate (R02649, EC 2.7.2.8). Catalysed by acetylglutamate kinase: A0U91_04860.
3. N-Acetyl-L-glutamate 5-phosphate <=> N-Acetyl-L-glutamate 5-semialdehyde. N-Acetyl-L-glutamate 5-semialdehyde + Orthophosphate + NADP+ <=> N-Acetyl-L-glutamate 5-phosphate + NADPH + H+ (R03443, EC 1.2.1.38). Catalysed by N-acetyl-gamma-glutamyl-phosphate reductase: A0U91_06350.
4. N-Acetyl-L-glutamate 5-semialdehyde <=> N-Acetylornithine. N-Acetylornithine + 2-Oxoglutarate <=> N-Acetyl-L-glutamate 5-semialdehyde + L-Glutamate (R02283, EC 2.6.1.11). Catalysed by acetylornithine/N-succinyldiaminopimelate aminotransferase: A0U91_04445.
5. N-Acetylornithine <=> L-Ornithine. N-Acetylornithine + L-Glutamate <=> L-Ornithine + N-Acetyl-L-glutamate (R02282, EC 2.3.1.35). Catalysed by glutamate N-acetyltransferase / amino-acid N-acetyltransferase: A0U91_08935.

Guanine ribonucleotide biosynthesis, IMP => GDP,GTP (module M00050, complete in this genome)
1. IMP <=> Xanthosine 5'-phosphate. IMP + NAD+ + H2O <=> Xanthosine 5'-phosphate + NADH + H+ (R01130, EC 1.1.1.205). Catalysed by IMP dehydrogenase: A0U91_01775.
2. Xanthosine 5'-phosphate <=> GMP. ATP + Xanthosine 5'-phosphate + Ammonia <=> AMP + Diphosphate + GMP (R01230, EC 6.3.5.2). Catalysed by GMP synthase (glutamine-hydrolysing): guaA (A0U91_10430). Alternatively: ATP + Xanthosine 5'-phosphate + L-Glutamine + H2O <=> AMP + Diphosphate + GMP + L-Glutamate (R01231, EC 6.3.5.2). Catalysed by GMP synthase (glutamine-hydrolysing): guaA.
3. GMP <=> GDP. ATP + GMP <=> ADP + GDP (R00332, EC 2.7.4.8). Catalysed by guanylate kinase: A0U91_15290.
4. GDP <=> GTP. ATP + GDP <=> ADP + GTP (R00330, EC 2.7.4.6). Catalysed by nucleoside-diphosphate kinase: ndk.

Pyrimidine ribonucleotide biosynthesis, UMP => UDP/UTP,CDP/CTP (module M00052, complete in this genome)
1. UMP <=> UDP. ATP + UMP <=> ADP + UDP (R00158, EC 2.7.4.22). Catalysed by uridylate kinase: pyrH (A0U91_04950).
2. UDP <=> UTP. ATP + UDP <=> ADP + UTP (R00156, EC 2.7.4.6). Catalysed by nucleoside-diphosphate kinase: ndk.
3. UTP <=> CTP. ATP + UTP + Ammonia <=> ADP + Orthophosphate + CTP (R00571, EC 6.3.4.2). Catalysed by CTP synthase: A0U91_01990. Alternatively: ATP + UTP + L-Glutamine + H2O <=> ADP + Orthophosphate + CTP + L-Glutamate (R00573, EC 6.3.4.2). Catalysed by CTP synthase: A0U91_01990.
4. CTP <=> CDP. ATP + CDP <=> ADP + CTP (R00570, EC 2.7.4.6). Catalysed by nucleoside-diphosphate kinase: ndk.
